Histidine metabolism in Salmonella enterica subsp enterica serovar Agona str 41 E 09
Subsystem of AGORA2 Salmonella enterica subsp enterica serovar Agona str 41 E 09, a genome-scale metabolic model of Salmonella enterica subsp enterica serovar Agona str 41 E 09, version 2.01. It holds 18 reactions and 23 genes.

1. ATP phosphoribosyltransferase (ATPPRT), EC 2.4.2.17
   ATP + 5-Phospho-alpha-D-ribose 1-diphosphate => Diphosphate + 1-(5-Phosphoribosyl)-ATP  (cytosol)
   Genes: 1265652.3.3336_1.peg
   MetaNetX MNXR68424

2. phosphoribosyl-ATP pyrophosphatase (PRATPP), EC 3.6.1.31
   H2O + 1-(5-Phosphoribosyl)-ATP => H+ + Diphosphate + 1-(5-Phosphoribosyl)-AMP  (cytosol)
   Genes: 1265652.3.3343_5_4.peg
   MetaNetX MNXR4426

3. phosphoribosyl-AMP cyclohydrolase (PRAMPC), EC 3.5.4.19
   H2O + 1-(5-Phosphoribosyl)-AMP => 1-(5-Phosphoribosyl)-5-[(5-phosphoribosylamino)methylideneamino]imidazole-4-carboxamide  (cytosol)
   Genes: 1265652.3.3343_5_4.peg
   MetaNetX MNXR4424

4. 1-(5-phosphoribosyl)-5-[(5-phosphoribosylamino)methylideneamino)imidazole-4-carboxamide isomerase (PRMICI), EC 5.3.1.16
   1-(5-Phosphoribosyl)-5-[(5-phosphoribosylamino)methylideneamino]imidazole-4-carboxamide <=> 5-[(5-phospho-1-deoxyribulos-1-ylamino)methylideneamino]-1-(5-phosphoribosyl)imidazole-4-carboxamide  (cytosol)
   Genes: 1265652.3.3341_6.peg
   MetaNetX MNXR4439

5. Imidazole-glycerol-3-phosphate synthase (IG3PS), EC 2.4.2.-
   L-glutamine + 5-[(5-phospho-1-deoxyribulos-1-ylamino)methylideneamino]-1-(5-phosphoribosyl)imidazole-4-carboxamide => 5-Amino-1-(5-Phospho-D-ribosyl)imidazole-4-carboxamide + D-erythro-1-(Imidazol-4-yl)glycerol 3-phosphate + L-glutamate + H+  (cytosol)
   Genes: 1265652.3.3340_7.peg
   MetaNetX MNXR31741

6. imidazoleglycerol-phosphate dehydratase (IGPDH), EC 4.2.1.19
   D-erythro-1-(Imidazol-4-yl)glycerol 3-phosphate => H2O + 3-(Imidazol-4-yl)-2-oxopropyl phosphate  (cytosol)
   Genes: 1265652.3.3339_11_8.peg
   MetaNetX MNXR3090

7. Histidinol-phosphate aminotransferase (EC 2.6.1.9) (HSTPTr)
   2-Oxoglutarate + L-Histidinol phosphate <=> L-glutamate + 3-(Imidazol-4-yl)-2-oxopropyl phosphate  (cytosol)
   Genes: 1265652.3.3338_9.peg
   MetaNetX MNXR31722

8. histidinol-phosphatase (HISTP), EC 3.1.3.15
   H2O + L-Histidinol phosphate => L-Histidinol + phosphate  (cytosol)
   Genes: 1265652.3.3339_11_8.peg
   MetaNetX MNXR2969

9. histidinol dehydrogenase (HISTD), EC 1.1.1.23
   H2O + L-Histidinol + 2 NAD+ => 3 H+ + L-histidine + 2 NADH  (cytosol)
   Genes: 1265652.3.3337_15.peg
   MetaNetX MNXR2968

10. Histidase (HISD), EC 4.3.1.3
   L-histidine => Ammonium + Urocanate  (cytosol)
   MetaNetX MNXR83116

11. Urocanase (URCN), EC 4.2.1.49
   H2O + Urocanate => 4-Imidazolone-5-propanoate  (cytosol)
   Genes: WP_001628670.1 or SA41_RS26400
   KEGG R02914; MetaNetX MNXR105150

12. Imidazolonepropionase (IZPN), EC 3.5.2.7
   4-Imidazolone-5-propanoate + H2O => N-Formimidoyl-L-glutamate + H+  (cytosol)
   Genes: WP_001249477.1 or SA41_RS25870
   Rhea 23663; KEGG R02288; MetaNetX MNXR100896

13. formimidoylglutamase (FGLU), EC 3.5.3.8
   N-Formimidoyl-L-glutamate + H2O + H+ => Formamide + L-glutamate  (cytosol)
   Genes: SA41_RS25865 or SA41_RS25645
   MetaNetX MNXR33152

14. L-histidinol:NAD+ oxidoreductase (HISTDOX)
   L-Histidinol + NAD+ <=> H+ + L-Histidinal + NADH  (cytosol)
   Genes: (WP_000009622.1 or SA41_RS22360) or (WP_000009622.1 or SA41_RS22360)
   MetaNetX MNXR58251

15. L-histidinal:NAD+ oxidoreductase (HISTLOX)
   H2O + L-Histidinal + NAD+ => 2 H+ + L-histidine + NADH  (cytosol)
   Genes: (SA41_RS22360 or WP_000009622.1) or (WP_000009622.1 or SA41_RS22360)
   MetaNetX MNXR59227

16. Imidazole Acetaldeyde Dehydrogenase (IMACTD), EC 1.2.1.3
   H2O + imidazole-4-acetaldehyde + NAD+ => 2 H+ + imidazol-4-ylacetate + NADH  (cytosol)
   Genes: WP_001075642.1 or WP_000985847.1 or WP_000153505.1 or WP_001097674.1 or WP_000183988.1 or SA41_RS19205
   Rhea 31062; KEGG R04065; MetaNetX MNXR95745

17. iad[c] amidohydrolase (INHINDH), EC 3.5.1.4
   H2O + Indole-3-acetamide => indole-3-acetate + Ammonium  (cytosol)
   Genes: SA41_RS18110
   MetaNetX MNXR81679

18. N-Formyl-L-aspartate amidohydrolase (NFASPAH)
   H2O + N-Formyl-L-aspartate <=> L-aspartate + Formate  (cytosol)
   Genes: SA41_RS12780

Genes: 1265652.3.3336_1.peg, SA41_RS25865, SA41_RS25645, 1265652.3.3337_15.peg, WP_000009622.1, SA41_RS22360, 1265652.3.3339_11_8.peg, 1265652.3.3338_9.peg, 1265652.3.3340_7.peg, WP_001075642.1, WP_000985847.1, WP_000153505.1, WP_001097674.1, WP_000183988.1, SA41_RS19205, SA41_RS18110, WP_001249477.1, SA41_RS25870, SA41_RS12780, 1265652.3.3343_5_4.peg, 1265652.3.3341_6.peg, WP_001628670.1, SA41_RS26400